AGORA2 Streptococcus mutans NMT4863: Exchange/demand reaction
Organism: Streptococcus mutans NMT4863
166 reactions and 124 genes.

- ATP + H2O -> ADP + H+ + phosphate in the cytosol. Demand for ATP, Cytosolic, no gene assigned.
- -> DNA replication in the cytosol. DNA replication, encoded by SMU57_RS08360 and unknown gene and SMU57_RS07330 and SMU57_RS07800 and SMU57_RS09090 and SMU57_RS09015 and (SMU57_RS02090 or WP_002266856.1) and (WP_002274338.1 or SMU57_RS03265 or WP_002263999.1) and SMU57_RS09140 and (WP_002282277.1 or SMU57_RS02095) and SMU57_RS01065 and SMU57_RS03135 and SMU57_RS07025 and unknown gene and SMU57_RS08215 and (WP_018110199.1 or SMU57_RS08740) and SMU57_RS09150 and SMU57_RS01465 and (WP_002282013.1 or SMU57_RS05690) and (WP_024785698.1 or SMU57_RS0109255) and (WP_002263167.1 or SMU57_RS00965) and (dnaA or SMU57_RS01060) and SMU57_RS01345.
- -> Protein biosynthesis in the cytosol. Protein biosynthesis, encoded by SMU57_RS07445 and SMU57_RS04805 and SMU57_RS08805 and SMU57_RS05890 and SMU57_RS05070 and SMU57_RS04825 and SMU57_RS00335 and SMU57_RS04785 and SMU57_RS04890 and SMU57_RS05615 and SMU57_RS04830 and SMU57_RS04780 and SMU57_RS03270 and SMU57_RS04820 and SMU57_RS03175 and SMU57_RS00600 and SMU57_RS04860 and SMU57_RS01915 and SMU57_RS04795 and SMU57_RS05345 and SMU57_RS05210 and SMU57_RS04850 and SMU57_RS00820 and SMU57_RS00815 and SMU57_RS06430 and SMU57_RS04775 and SMU57_RS02815 and SMU57_RS04900 and SMU57_RS08200 and SMU57_RS03915 and SMU57_RS05505 and SMU57_RS01240 and SMU57_RS00605 and (SMU57_RS05215 or SMU57_RS00345) and SMU57_RS04815 and (SMU57_RS05195 or SMU57_RS03010 or SMU57_RS07105) and SMU57_RS05480 and SMU57_RS04810 and SMU57_RS06835 and SMU57_RS03260 and SMU57_RS03760 and SMU57_RS04880 and (SMU57_RS01110 or WP_002282360.1) and SMU57_RS04770 and SMU57_RS03035 and SMU57_RS03710 and SMU57_RS00330 and SMU57_RS06550 and SMU57_RS05885 and SMU57_RS06545 and SMU57_RS04730 and SMU57_RS02590 and SMU57_RS05085 and (SMU57_RS07795 or WP_002281855.1) and SMU57_RS04480 and SMU57_RS00545 and SMU57_RS06950 and SMU57_RS04760 and SMU57_RS04800 and SMU57_RS00525 and SMU57_RS04845 and SMU57_RS04835 and SMU57_RS00340 and SMU57_RS05490 and SMU57_RS04790 and SMU57_RS04855 and SMU57_RS04765 and SMU57_RS04840 and SMU57_RS02640 and SMU57_RS04885 and SMU57_RS08210 and SMU57_RS03790 and unknown gene and SMU57_RS03920 and SMU57_RS04985 and SMU57_RS05200 and SMU57_RS07035.
- -> RNA transcription in the cytosol. RNA transcription, encoded by SMU57_RS04025 and SMU57_RS05360 and SMU57_RS02830 and SMU57_RS02825 and SMU57_RS04895 and (WP_002262511.1 or SMU57_RS02610) and SMU57_RS04160 and SMU57_RS08235 and (SMU57_RS08220 or rnc) and SMU57_RS05600 and SMU57_RS08230 and unknown genes.
Boundary reactions, cytosol, leaves the system: 2-(Hydroxymethyl)phenol; 5-Methylthio-D-ribose; Hydroquinone; teichuronic acid (GlcA + GalNac, 45 repeating unit).
Boundary reactions, cytosol, both ways: 4,5-dihydroxy-2,3-pentanedione; Produced biomass; Peptidoglycan polymer (n-1 subunits).
Boundary reactions, extracellular space, both ways: 4-Aminobenzoate; 4-Amino-5-hydroxymethyl-2-methylpyrimidine; 7-Aminoclonazepam; chenodeoxycholate; L-cysteate(1-); Acetate; Acetaldehyde; N-acetyl-D-glucosamine; (R)-Acetoin; Adenine; Adenosylcobalamin; L-alanine; L-alanyl-L-aspartate; L-alanyl-L-glutamine; L-alanyl-L-glutamate; L-alanylglycine; L-alanyl-L-histidine; L-alanyl-L-leucine; L-alanyl-L-threonine; 7-Amino Nitrozepam; L-arabinose; Arbutin; L-arginine; Arsenobetaine; L-aspartate; Biotin; butanesulfonate; benzoate; Benzamide; calcium(2+); Cadmium; cellobiose; L-cysteinylglycine; Chloramphenicol; Choline; Cholate; Choline sulfate; Citrate; Chloride; Carbon dioxide; Co2+; L-Carnitine; crotonobetaine; Cu2+; L-cysteine; Clonazepam; deoxycholic acid; Gemcitabine; 2,2-Difluorodeoxyuridine; glycochenodeoxycholate; Diacetyl; ethanesulfonate; Ethanol; Fe2+; Fe3+; Ferrichrome; Folate; Formate; D-Fructose; D-Galactose; galactitol; D-Glucosamine; gamma-butyrobetaine; glycolaldehyde; glycocholate; D-glucose; L-glutamine; L-glutamate; Glycine; Glycyl-L-asparagine; Glycyl-L-aspartate; glycine betaine; Gly-Cys; Glycyl-L-glutamine; Glycyl-L-glutamate; Glycylleucine; Glycyl-L-methionine; Glycylphenylalanine; Glycylproline; Glycyl-L-tyrosine; Guanine; proton; Water; Hydrogen sulfide; hexanesulfonate; Hg2+; L-histidine; L-isoleucine; Chicory inulin; Isethionic acid; potassium; Kestose (2 fru, 1 glc inulin-type fructo-oligosaccharide); Kestopentaose (4 fru, 1 glc inulin-type fructo-oligosaccharide); Kestotetraose (3 fru, 1 glc inulin-type fructo-oligosaccharide); L-lactate; Lactose; L-leucine; L-lysine; Maltose; Maltohexaose; maltotriose; D-Mannose; Melibiose; D-Methionine; L-methionine; L-methionyl-L-alanine; L-methionine-R-sulfoxide; L-Methionine Sulfoxide; magnesium; Mn2+; D-Mannitol; 3-(n-Morpholino)Propanesulfonic Acid; methanesulfonate; Nicotinate; Nicotinamide; Nitrosochloramphenicol; Ammonium; NMN; Nitrazepam, Benzalin, Neozepam; O2; Lead; L-phenylalanine; Protoheme; hydrogenphosphate; (R)-Pantothenate; L-proline; Putrescine; Pyridoxamine; Pyridoxine; Ubiquinone-8; Raffinose; Riboflavin; Salicin; D-glucitol; L-serine; sulfate; Spermidine; starch, structure 1 (1,6-{7[1,4-Glc], 4[1,4-Glc]}); starch, structure 2 (1,6-{2[1,4-Glc], [1,4-Glc]}); Succinate; Sucrose; sulfoacetate; Taurine; taurocholate; taurochenodeoxycholate; Taurodeoxycholic acid; Thiamin; L-threonine; Trehalose; L-tryptophan.
Boundary reactions, extracellular space, both ways: L-tyrosine; uracil; L-valine; xylitol; Zinc.